1496.6007.PATRIC.KEGGprot.bhi (csbl/cdifficile_diet_interactions): Selenocompound metabolism
Organism: an organism or community that the file does not name
8 reactions and 25 genes.
The model file names no subsystems; reactions are grouped by the subsystem or pathway that their identifiers have in BiGG, VMH, KEGG or MetaCyc, so a group may be only a fragment of its pathway.
The model names genes by KEGG entries, such as age:AA314_06455. These are probably homologs, not this organism's own genes.

1. ATP:selenate adenylyltransferase, EC 2.7.7.4
   Selenate + ATP <-> PPi + Adenylylselenate  (cytosol)
   Genes: age:AA314_06455 or ebi:EbC_35320 or cace:CACET_c13400 or dvn:HQ394_03370 or siw:GH266_22410 or azz:DEW08_13305

2. Selenocystathionine L-homocysteine-lyase (deaminating), EC 4.4.1.8
   Selenocystathionine + H2O <-> NH3 + Pyruvate + Selenohomocysteine  (cytosol)
   Genes: cdc:CD196_2330 or cdf:CD630_34410 or cdf:CD630_27330 or cdf:CD630_26960 or fpe:Ferpe_0257 or cdc:CD196_2817

3. 5-methyltetrahydropteroyltri-L-glutamate:L-selenohomocysteine Se-methyltransferase, EC 2.1.1.13, 2.1.1.14
   5-Methyltetrahydropteroyltri-L-glutamate + Selenohomocysteine <-> Tetrahydropteroyltri-L-glutamate + Selenomethionine  (cytosol)
   Genes: cdf:CD630_35960 or eel:EUBELI_01383

4. Selenomethionine methanethiol-lyase (deaminating), EC 4.4.1.1, 4.4.1.11
   Selenomethionine + H2O <-> Methaneselenol + NH3 + 2-Oxobutyrate  (cytosol)
   Genes: cdf:CD630_35770 or cbi:CLJ_B0032

5. methaneselenol:NADP+ oxidoreductase, EC 1.8.1.9
   Methylselenic acid + 2 NADPH + 3 H+ <-> Methaneselenol + 2 H2O + 2 NADP  (cytosol)
   Genes: mkr:MKOR_10210 or mcht:MCHIJ_41150 or chy:CHY_0560 or pdc:CDIF630_01876 or cdf:CD630_21170 or cdf:CD630_23560

6. Hydrogen selenide:NADP+ oxidoreductase, EC 1.8.1.-, 1.8.1.9
   Selenite + 3 NADPH + 4 H+ <-> Selenide + 3 H2O + 3 NADP  (cytosol)
   Genes: mkr:MKOR_10210 or mcht:MCHIJ_41150 or chy:CHY_0560 or pdc:CDIF630_01876 or cdf:CD630_21170 or cdf:CD630_23560

7. Selenide,Water Dikinase, EC 2.7.9.3
   H2O + ATP + Selenide <-> Phosphate + AMP + H+ + Selenophosphate  (cytosol)
   Genes: cdf:CD630_24960

8. Selenocysteine synthase, EC 2.9.1.1
   Selenophosphate + L-Seryl-tRNA(Sec) <-> L-Selenocysteinyl-tRNA(Sec) + Phosphate + 2 H+  (cytosol)
   Genes: yfr:AW19_2793 or pdc:CDIF630_02742

Genes: age:AA314_06455, ebi:EbC_35320, cace:CACET_c13400, dvn:HQ394_03370, siw:GH266_22410, azz:DEW08_13305, cdf:CD630_35960, eel:EUBELI_01383, cdc:CD196_2330, cdf:CD630_34410, cdf:CD630_27330, cdf:CD630_26960, fpe:Ferpe_0257, cdc:CD196_2817, mkr:MKOR_10210, mcht:MCHIJ_41150, chy:CHY_0560, pdc:CDIF630_01876, cdf:CD630_21170, cdf:CD630_23560, cdf:CD630_35770, cbi:CLJ_B0032, yfr:AW19_2793, pdc:CDIF630_02742, cdf:CD630_24960